# De Novo Triacylglycerol Biosynthesis TG(21:0/16:0/16:0) (SMP0104684, PW105725)

Organism: Rattus norvegicus
Category: Metabolic

## Description
A triglyceride (TG, triacylglycerol, TAG, or triacylglyceride) is an ester derived from glycerol and three fatty acids. Triglycerides are the main constituents of body fat in humans and other animals, as well as vegetable fat. They are also present in the blood to enable the bidirectional transference of adipose fat and blood glucose from the liver, and are a major component of human skin oils (Wikipedia). De novo biosynthesis of triglycerides is also known as the phosphatidic acid pathway, and it is mainly associated with the liver and adipose tissue. All membrane-localized enzymes are coloured dark green in the image. First, dihydroxyacetone phosphate (or glycerone phosphate) from glycolysis is used by the cytosolic enzyme glycerol-3-phosphate dehydrogenase [NAD(+)] to synthesize sn-glycerol 3-phosphate. Second, the mitochondrial outer membrane enzyme glycerol-3-phosphate acyltransferase esterifies an acyl-group to the sn-1 position of sn-glycerol 3-phosphate to form 1-acyl-sn-glycerol 3-phosphate (lysophosphatidic acid or LPA). The next three steps are localized to the endoplasmic reticulum membrane. The enzyme 1-acyl-sn-glycerol-3-phosphate acyltransferase converts LPA into phosphatidic acid (1,2-diacyl-sn-glycerol 3-phosphate) by esterifying an acyl-group to the sn-2 position of the glycerol backbone. Next, magnesium-dependent phosphatidate phosphatase catalyzes the conversion of phosphatidic acid into diacylglycerol. Last, the enzyme diacylglycerol O-acyltransferase synthesizes triacylglycerol from diacylglycerol and a fatty acyl-CoA.

## Steps
1. NADH + Dihydroxyacetone phosphate + Hydrogen Ion => NAD + Glycerol 3-phosphate; catalysed by Glycerol-3-phosphate dehydrogenase [NAD(+)], cytoplasmic (Gpd1l)
2. Heneicosanoyl-CoA + Glycerol 3-phosphate => Coenzyme A + LPA(21:0/0:0); catalysed by Glycerol-3-phosphate acyltransferase 2, mitochondrial (Gpat2)
3. Transport: LPA(21:0/0:0) [Mitochondrial Outer Membrane] => LPA(21:0/0:0) [Endoplasmic Reticulum Membrane]
4. LPA(21:0/0:0) + Palmityl-CoA => Coenzyme A + PA(21:0/16:0); catalysed by 1-acylglycerol-3-phosphate O-acyltransferase 1
5. Water + PA(21:0/16:0) => DG(21:0/16:0/0:0) + Phosphate; catalysed by Lipin 2
6. DG(21:0/16:0/0:0) + Palmityl-CoA => Coenzyme A + TG(21:0/16:0/16:0); catalysed by Diacylglycerol O-acyltransferase (Dgat1)

## Linked pathways
Glycolysis via Dihydroxyacetone phosphate

## Proteins
Glycerol-3-phosphate dehydrogenase [NAD(+)] (Gpd1l, D3ZAP9); Glycerol-3-phosphate acyltransferase 2, mitochondrial (Gpat2, D3ZI76); 1-acylglycerol-3-phosphate O-acyltransferase 1; Lipin 2; Diacylglycerol O-acyltransferase 1 (Dgat1, Q9ERM3)

## Metabolites
Coenzyme A; DG(21:0/16:0/0:0); Dihydroxyacetone phosphate; Glycerol 3-phosphate; Heneicosanoyl-CoA; Hydrogen Ion; LPA(21:0/0:0); NAD; NADH; PA(21:0/16:0); Palmityl-CoA; Phosphate; TG(21:0/16:0/16:0); Water